One subsystem of Path2Models BMID000000140892, a genome-scale metabolic model of Streptococcus pneumoniae (strain 70585): 1 reaction and 1 gene.
The model assigns no subsystems; reactions are grouped by the KEGG pathway of their KEGG reaction, so a group may be only a fragment of its pathway. Arrows are two-way because the pipeline did not curate directions.

1. (S)-Hydroxydecanoyl-CoA hydro-lyase, EC 4.2.1.17, 4.2.1.74
   H2O + trans-dec-2-enoyl-CoA ⇌ (S)-3-hydroxydecanoyl-CoA  (intracellular)
   Genes: MetaCyc_GH4U_477_MONOMER

Subsystem: Fatty acid elongation